Organism: Bacteroides intestinalis
Category: Metabolite Pathway / Metabolic
Propagated by homology from SMP0000854

Description:
Beta-D-glucuronosides, D-glucuronate and D-fructuronate can be used as a source of carbon for E.coli. They are imported into E.coli's periplasmic space by membrane-associated protein (UidC/gusC), and are further imported into cytoplasm by hydrogen symporter. Beta-glucuronides undergoes hydrolysis by beta-D-glucuronidase to form D-glucuronate. D-glucuronate is isomerized by D-glucuronate isomerase to form D-fructuronate. D-fructuronate is further reduced to D-mannonate by D-mannonate oxidoreductase. D-mannonate dehydratase dehydrated to yield 2-dehydro-3-deoxy-D-gluconate. At this point, a common enzyme, 2-keto-3-deoxygluconokinase, phosphorylates 2-dehydro-3-deoxy-D-gluconate to yield 2-dehydro-3-deoxy-D-gluconate-6-phosphate. This product is then process by KHG/KDPG aldolase which in turn produces D-Glyceraldehyde 3-phosphate and Pyruvic Acid which then go into their respective sub pathways: glycolysis and pyruvate dehydrogenase. The pathway can also start from 3 other points: a hydrogen ion symporter (gluconate/fructuronate transporter GntP) of D-fructuronate, a hydrogen ion symporter (Hexuronate transporter) of aldehydo-D-galacturonate that spontaneously turns into D-tagaturonate. This compound can also be obtained by the reaction of aldehydo-L-galactonate with a NAD dependent l-galactonate oxidoreductase resulting in the release of NADH, hydrogen ion. Tagaturonate then undergoes an NADH-dependent reduction to D-altronate through an altronate oxidoreductase. D-altronate undergoes dehydration to yield 2-dehydro-3-deoxy-D-gluconate, the third and last point where the reaction can start from a hydrogen symporter of a 2-dehydro-3-deoy-D-gluconate.

Pathway: Hexuronide and Hexuronate Degradation (SMP0426495)